One subsystem of AGORA2 Bacteroides xylanisolvens CL03T12C04, a genome-scale metabolic model of Bacteroides xylanisolvens CL03T12C04, version 2.01: 11 reactions and 18 genes.

reaction | equation | compartment | EC | gene rule | PMID
2-oxosuccinamate amidohydrolase | 2-Oxosuccinamate + H2O ⇌ Ammonium + Oxaloacetate | cytosol | - | HMPREF1074_RS21390 | -
Aspartate Transaminase | 2-Oxoglutarate + L-aspartate ⇌ L-glutamate + Oxaloacetate | cytosol | 2.6.1.1 | 997892.3.105.peg or 997892.3.1461.peg or 997892.3.3259.peg or 997892.3.3873.peg or 997892.3.3908.peg | -
L-alanine dehydrogenase | L-alanine + H2O + NAD+ → H+ + NADH + Ammonium + Pyruvate | cytosol | 1.4.1.1 | 997892.3.4220.peg | -
Alanine Racemase | L-alanine ⇌ D-alanine | cytosol | 5.1.1.1 | 997892.3.276.peg | -
D-alanine--D-alanine ligase (EC 6.3.2.4) | 2 D-alanine + ATP → ADP + D-Alanyl-D-alanine + H+ + phosphate | cytosol | 6.3.2.4 | - | -
Argininosuccinate Lyase | N(omega)-(L-Arginino)succinate ⇌ L-arginine + Fumarate | cytosol | 4.3.2.1 | 997892.3.32_25.peg or 997892.3.3272_26.peg | -
Argininosuccinate Synthase | L-aspartate + ATP + L-citrulline → AMP + N(omega)-(L-Arginino)succinate + H+ + Diphosphate | cytosol | 6.3.4.5 | 997892.3.3300_23.peg | -
Asparagine Synthase (Glutamine-Hydrolysing) | L-aspartate + ATP + L-glutamine + H2O → AMP + L-asparagine + L-glutamate + H+ + Diphosphate | cytosol | 6.3.5.4 | 997892.3.2052_11.peg | -
L-Asparagine Amidohydrolase / Cyanoamino Acid Metabolism / Nitrogen Metabolism Ec:3.5.1.1 Ec:3.5.1.38 | L-asparagine + H2O → L-aspartate + Ammonium | cytosol | 3.5.1.38 | 997892.3.2081_15.peg or 997892.3.2263_15.peg or 997892.3.3897_15.peg | -
asparagine synthetase | L-aspartate + ATP + Ammonium → AMP + L-asparagine + H+ + Diphosphate | cytosol | 6.3.1.1 | 997892.3.3606.peg | -
L-aspartase | L-aspartate → Fumarate + Ammonium | cytosol | 4.3.1.1 | WP_008023070.1 or HMPREF1074_RS12285 | -

Subsystem: Alanine and aspartate metabolism